Gut microbiome atlas model msp_0305: Aminoacyl-tRNA biosynthesis
Organism: Roseburia sp. CAG:303 (metagenomic species pangenome msp_0305)
17 reactions.
The model file names no subsystems; reactions are grouped by the subsystem or pathway that their identifiers have in BiGG, VMH, KEGG or MetaCyc, so a group may be only a fragment of its pathway.

1. L-Tyrosine:tRNA(Tyr) ligase (AMP-forming) (rxn06280), EC 6.1.1.1
   ATP + H+ + L-Tyrosine + tRNA(Tyr) => PPi + AMP + L-Tyrosyl-tRNA(Tyr)  (cytosol)

2. L-Alanine:tRNA(Ala) ligase (AMP-forming) (rxn06300), EC 6.1.1.7
   ATP + L-Alanine + H+ + tRNA(Ala) => PPi + AMP + L-Alanyl-tRNA  (cytosol)

3. L-Arginine:tRNA(Arg) ligase (AMP-forming) (rxn06432), EC 6.1.1.19
   ATP + L-Arginine + H+ + tRNA(Arg) => PPi + AMP + L-Arginyl-tRNA  (cytosol)

4. L-Cysteine:tRNA(Cys) ligase (AMP-forming) (rxn06435), EC 6.1.1.16
   ATP + H+ + L-Cysteine + tRNA(Cys) => PPi + AMP + L-Cysteinyl-tRNA(Cys)  (cytosol)

5. L-Glutamine:tRNA(Gln) ligase (AMP-forming) (rxn06437), EC 6.1.1.18
   ATP + L-Glutamine + H+ + tRNA(Gln) => PPi + AMP + Gln-tRNA(Gln)  (cytosol)

6. Glycine:tRNA(Gly) ligase (AMP-forming) (rxn06438), EC 6.1.1.14
   ATP + Glycine + H+ + tRNA(Gly) => PPi + AMP + Glycyl-tRNA(Gly)  (cytosol)

7. L-Histidine:tRNA(His) ligase (AMP-forming) (rxn06439), EC 6.1.1.21
   ATP + H+ + L-Histidine + tRNA(His) => PPi + AMP + L-Histidyl-tRNA(His)  (cytosol)

8. L-Isoleucine:tRNA(Ile) ligase (AMP-forming) (rxn06440), EC 6.1.1.5
   ATP + H+ + L-Isoleucine + tRNA(Ile) => PPi + AMP + L-Isoleucyl-tRNA(Ile)  (cytosol)

9. L-Leucine:tRNA(Leu) ligase (AMP-forming) (rxn06441), EC 6.1.1.4
   ATP + H+ + L-Leucine + tRNA(Leu) => PPi + AMP + L-Leucyl-tRNA  (cytosol)

10. L-Methionine:tRNAMet ligase (AMP-forming) (rxn06443), EC 6.1.1.10
   ATP + L-Methionine + H+ + tRNA(Met) => PPi + AMP + L-Methionyl-tRNA  (cytosol)

11. L-Phenylalanine:tRNA(Ala) ligase (AMP-forming) (rxn06444), EC 6.1.1.20
   ATP + L-Phenylalanine + H+ + tRNA(Phe) => PPi + AMP + L-Phenylalanyl-tRNA(Phe)  (cytosol)

12. L-Proline:tRNA(Pro) ligase (AMP-forming) (rxn06445), EC 6.1.1.15
   ATP + H+ + L-Proline + tRNA(Pro) => PPi + AMP + L-Prolyl-tRNA(Pro)  (cytosol)

13. L-Serine:tRNA(Ser) ligase (AMP-forming) (rxn06446), EC 6.1.1.11
   ATP + L-Serine + tRNA(Ser) => PPi + AMP + L-Seryl-tRNA(Ser)  (cytosol)

14. L-Threonine:tRNA(Thr) ligase (AMP-forming) (rxn06447), EC 6.1.1.3
   ATP + L-Threonine + tRNA(Thr) => PPi + AMP + L-Threonyl-tRNA(Thr)  (cytosol)

15. L-Tryptophan -tRNA(Trp) ligase (AMP-forming) (rxn06448), EC 6.1.1.2
   ATP + L-Tryptophan + H+ + tRNA(Trp) => PPi + AMP + L-Tryptophanyl-tRNA(Trp)  (cytosol)

16. L-Valine:tRNAVal ligase (AMP-forming) (rxn06449), EC 6.1.1.9
   ATP + H+ + L-Valine + tRNA(Val) => PPi + AMP + L-Valyl-tRNA(Val)  (cytosol)

17. L-Aspartate:tRNA(Asp) ligase (AMP-forming) (rxn06936), EC 6.1.1.12, 6.1.1.23
   ATP + L-Aspartate + H+ + tRNA(Asp) => PPi + AMP + L-Aspartyl-tRNA(Asp)  (cytosol)